molybdopterin biosynthesis in an organism or community that the file does not name
Subsystem of bin_219 (David-Lee86/min-com-choc), a genome-scale metabolic model of an organism or community that the file does not name. It holds 6 reactions and 8 genes.

reaction | equation | compartment | EC | gene rule | PMID
GTP 8,9-lyase (cyclic pyranopterin monophosphate-forming) | S-adenosyl-L-methionine + GTP + a reduced two electron carrier => (8S)-3',8-cyclo-7,8-dihydroguanosine 5'-triphosphate + L-methionine + 5'-deoxyadenosine + an oxidized electron carrier + H+ | cytosol | - | (bin_219_contig9_9056_9793_-) or (bin_219_contig9_9798_10091_-) | -
RXN-17809 | (8S)-3',8-cyclo-7,8-dihydroguanosine 5'-triphosphate => cyclic pyranopterin phosphate + diphosphate | cytosol | - | bin_219_contig9_8612_9022_- | -
MPT synthase | cyclic pyranopterin phosphate + 2 a thiocarboxylated + H2O => molybdopterin + 2 a small subunit of molybdopterin synthase + 4 H+ | cytosol | - | bin_219_contig9_7194_7706_- | -
ATP:molybdopterin-synthase adenylyltransferase | a small subunit of molybdopterin synthase + ATP + H+ => a carboxy-adenylated + diphosphate | cytosol | - | bin_219_contig34_12144_12914_+ | -
Cnx5 (gene name) | a carboxy-adenylated + a [molybdopterin synthase sulfurtransferase]-S-sulfanyl-L-cysteine + a reduced two electron carrier => a thiocarboxylated + a [molybdopterin synthase sulfurtransferase]-L-cysteine + AMP + an oxidized electron carrier + H+ | cytosol | - | - | -
IscS | L-cysteine + a [molybdopterin synthase sulfurtransferase]-L-cysteine => L-alanine + a [molybdopterin synthase sulfurtransferase]-S-sulfanyl-L-cysteine | cytosol | - | (bin_219_contig40_11327_12568_+) or (bin_219_contig33_15550_15807_-) or (bin_219_contig33_14384_15424_-) | -

Genes: bin_219_contig9_9056_9793_-, bin_219_contig9_9798_10091_-, bin_219_contig9_8612_9022_-, bin_219_contig9_7194_7706_-, bin_219_contig34_12144_12914_+, bin_219_contig40_11327_12568_+, bin_219_contig33_15550_15807_-, bin_219_contig33_14384_15424_-